One subsystem of EMBL GEMs Kingella denitrificans ATCC 33394, a genome-scale metabolic model of Kingella denitrificans ATCC 33394: 10 reactions and 11 genes.
The model file names no subsystems; reactions are grouped by the subsystem or pathway that their identifiers have in BiGG, VMH, KEGG or MetaCyc, so a group may be only a fragment of its pathway.

- Acetyl-CoA + ATP + Bicarbonate -> ADP + H+ + Malonyl-CoA + Phosphate in the cytosol. Acetyl-CoA carboxylase (EC 6.4.1.2), encoded by I6I17_RS09235 [WP_003782416_1] and accB [WP_003782454_1] and accC [WP_003782458_1] and accD [WP_003783668_1].
- Acyl carrier protein + Malonyl-CoA <-> CoA + Malonyl-[acyl-carrier protein] in the cytosol. Malonyl-CoA-ACP transacylase (EC 2.3.1.86), encoded by fabD [WP_040564112_1] or (fabD [WP_040564112_1] and WP_040564311.1).
- Acetoacetyl-ACP + 14 H+ + 4 Malonyl-[acyl-carrier protein] + 10 NADPH -> 4 Acyl carrier protein + 4 CO2 + Dodecanoyl-ACP (n-C12:0ACP) + 5 H2O + 10 NADP+ in the cytosol. Fatty acid biosynthesis (n-C12:0), encoded by fabG [WP_003780804_1] and fabF [WP_003782933_1] and fabZ [WP_003783114_1] and fabI [WP_040564253_1].
- Acyl carrier protein + Acetyl-CoA <-> Acetyl-ACP + CoA in the cytosol. Acetyl-CoA ACP transacylase (EC 2.3.1.86), encoded by fabF [WP_003782933_1] or I6I17_RS03330 [WP_040564936_1] or (WP_040564311.1 and I6I17_RS03330 [WP_040564936_1]).
- Acetyl-ACP + H+ + Malonyl-[acyl-carrier protein] -> Acyl carrier protein + Acetoacetyl-ACP + CO2 in the cytosol. Beta-ketoacyl-ACP synthase (EC 2.3.1.86), encoded by fabF [WP_003782933_1].
- Acetoacetyl-ACP + 17 H+ + 5 Malonyl-[acyl-carrier protein] + 12 NADPH -> 5 Acyl carrier protein + 5 CO2 + 6 H2O + Myristoyl-ACP (n-C14:0ACP) + 12 NADP+ in the cytosol. Fatty acid biosynthesis (n-C14:0), encoded by fabG [WP_003780804_1] and fabF [WP_003782933_1] and fabZ [WP_003783114_1] and fabI [WP_040564253_1].
- Acetoacetyl-ACP + 20 H+ + 6 Malonyl-[acyl-carrier protein] + 14 NADPH -> 6 Acyl carrier protein + 6 CO2 + 7 H2O + 14 NADP+ + Palmitoyl-ACP (n-C16:0ACP) in the cytosol. Fatty acid biosynthesis (n-C16:0), encoded by fabG [WP_003780804_1] and fabF [WP_003782933_1] and fabZ [WP_003783114_1] and fabI [WP_040564253_1].
- Dodecanoyl-ACP (n-C12:0ACP) + 2 H+ + Malonyl-[acyl-carrier protein] + NADPH -> (R)-3-Hydroxytetradecanoyl-[acyl-carrier protein] + Acyl carrier protein + CO2 + NADP+ in the cytosol. 3-hydroxy-myristoyl-ACP synthesis, encoded by fabG [WP_003780804_1] and fabF [WP_003782933_1].
- Acetyl-CoA + H+ + Malonyl-[acyl-carrier protein] -> Acetoacetyl-ACP + CO2 + CoA in the cytosol. Beta-ketoacyl-ACP synthase (2) (EC 2.3.1.180), encoded by fabF [WP_003782933_1] or I6I17_RS03330 [WP_040564936_1].
- H+ + Malonyl-[acyl-carrier protein] -> Acetyl-ACP + CO2 in the cytosol. Malonyl-ACP decarboxylase (EC 4.1.1.87), encoded by fabF [WP_003782933_1].

Subsystem: Membrane Lipid Metabolism